Path2Models BMID000000140507: Pyruvate metabolism
Organism: Listeria monocytogenes serotype 4b (strain F2365)
32 reactions and 41 genes.
The model assigns no subsystems; reactions are grouped by the KEGG pathway of their KEGG reaction, so a group may be only a fragment of its pathway. Arrows are two-way because the pipeline did not curate directions.

1. Acetyl-CoA:acetyl-CoA C-acetyltransferase (MNXR341_i), EC 2.3.1.16, 2.3.1.9
   CoA + acetoacetyl-CoA(4-) ⇌ 2 acetyl-CoA(4-)  (intracellular)
   Genes: LMOf2365_1433
   KEGG R00238

2. acetyl-CoA:enzyme N6-(dihydrolipoyl)lysine S-acetyltransferase (MNXR15075_i), EC 2.3.1.12
   dihydrolipoylprotein + acetyl-CoA(4-) ⇌ CoA + [Dihydrolipoyllysine-residue acetyltransferase] S-acetyldihydrolipoyllysine  (intracellular)
   Genes: LMOf2365_1075 or LMOf2365_1073 or LMOf2365_1074 or LMOf2365_1076 or LMOf2365_1388
   KEGG R02569

3. R03270 (MNXR59470_i), EC 1.2.4.1
   H(+) + [Dihydrolipoyllysine-residue acetyltransferase] S-acetyldihydrolipoyllysine + Thiamine diphosphate ⇌ 2-Hydroxyethyl-ThPP + Enzyme N6-(lipoyl)lysine  (intracellular)
   Genes: LMOf2365_1073 or LMOf2365_1074 or LMOf2365_1075 or LMOf2365_1076 or LMOf2365_1388
   KEGG R03270

4. pyruvate:thiamin diphosphate acetaldehydetransferase (decarboxylating) (MNXR59103_i), EC 1.2.4.1, 2.2.1.6, 4.1.1.1
   H(+) + H(+) + pyruvate + Thiamine diphosphate ⇌ CO(2) + 2-Hydroxyethyl-ThPP  (intracellular)
   Genes: LMOf2365_1073 or LMOf2365_1074 or LMOf2365_2007 or LMOf2365_2008 or LMOf2365_2030 or LMOf2365_1075 or LMOf2365_1076 or LMOf2365_1388
   KEGG R00014

5. (S)-malate:NAD+ oxidoreductase (decarboxylating) (MNXR3470_i), EC 1.1.1.38, 1.1.1.39, 1.1.1.40, 4.1.1.3
   NAD(+) + (S)-malate ⇌ NADH(2-) + CO(2) + pyruvate  (intracellular)
   Genes: LMOf2365_1944
   KEGG R00214

6. Pyruvate:oxygen 2-oxidoreductase (phosphorylating) (MNXR4372_i), EC 1.2.3.3
   H(+) + pyruvate + dioxygen + phosphate ⇌ CO(2) + hydrogen peroxide + acetyl phosphate(2-)  (intracellular)
   Genes: LMOf2365_0758
   KEGG R00207

7. acetyl-CoA:phosphate acetyltransferase (MNXR4502_i), EC 2.3.1.8
   CoA + acetyl phosphate(2-) ⇌ acetyl-CoA(4-) + phosphate  (intracellular)
   Genes: LMOf2365_2135
   KEGG R00230

8. acetyl-CoA:3-methyl-2-oxobutanoate C-acetyltransferase (thioester-hydrolysing, carboxymethyl-forming) (MNXR3135_i), EC 2.3.3.13, 4.1.3.12
   H2O + acetyl-CoA(4-) + 3-methyl-2-oxobutanoate ⇌ H(+) + CoA + (2S)-2-isopropylmalate(2-)  (intracellular)
   Genes: LMOf2365_2010
   KEGG R01213

9. acetaldehyde:NAD+ oxidoreductase (CoA-acetylating) (MNXR353_i), EC 1.2.1.10
   H(+) + NADH(2-) + acetyl-CoA(4-) ⇌ CoA + acetaldehyde + NAD(+)  (intracellular)
   Genes: LMOf2365_1656
   KEGG R00228

10. (S)-Lactate:NAD+ oxidoreductase (MNXR3215_i), EC 1.1.1.27
   H(+) + NADH(2-) + pyruvate ⇌ (S)-lactate + NAD(+)  (intracellular)
   Genes: LMOf2365_0221 or LMOf2365_1553 or LMOf2365_1691
   KEGG R00703

11. (S)-Lactate:ferricytochrome-c 2-oxidoreductase (MNXR3190_i), EC 1.1.2.3
   2 H(+) + pyruvate + 2 ferrocytochrome c ⇌ (S)-lactate + 2 ferricytochrome c  (intracellular)
   Genes: LMOf2365_0221 or LMOf2365_1553 or LMOf2365_1691
   KEGG R00196

12. (S)-Lactate:oxaloacetate oxidoreductase (MNXR6946_i), EC 1.1.99.7
   pyruvate + (S)-malate ⇌ (S)-lactate + oxaloacetate  (intracellular)
   Genes: LMOf2365_0221 or LMOf2365_1553 or LMOf2365_1691
   KEGG R01447

13. Pyruvate:carbon-dioxide ligase (ADP-forming) (MNXR4112_i), EC 6.4.1.1
   pyruvate + ATP + bicarbonate ⇌ H(+) + oxaloacetate + ADP + phosphate  (intracellular)
   Genes: LMOf2365_1089
   KEGG R00344

14. oxaloacetate carboxy-lyase (pyruvate-forming) (MNXR3932_i), EC 1.1.1.38, 1.1.1.40, 4.1.1.-, 4.1.1.3
   H(+) + oxaloacetate ⇌ CO(2) + pyruvate  (intracellular)
   Genes: LMOf2365_1089
   KEGG R00217, R00219

15. pyruvate:ferredoxin 2-oxidoreductase (CoA-acetylating) (MNXR56605_i), EC 1.2.7.-, 1.2.7.1
   H(+) + CO(2) + reduced ferredoxin + acetyl-CoA(4-) ⇌ CoA + oxidized ferredoxin + pyruvate  (intracellular)
   Genes: LMOf2365_1073 or LMOf2365_1074 or LMOf2365_1075 or LMOf2365_1076 or LMOf2365_1388 or LMOf2365_1425 or LMOf2365_1946 or LMOf2365_0846
   KEGG R01196

16. ATP:pyruvate 2-O-phosphotransferase (MNXR4545_i), EC 2.7.1.40
   pyruvate + ATP ⇌ H(+) + ADP + phosphoenolpyruvate  (intracellular)
   Genes: LMOf2365_1592 or LMOf2365_1958 or LMOf2365_0430
   KEGG R00200

17. ATP:pyruvate,phosphate phosphotransferase (MNXR4389_i), EC 2.7.9.1
   pyruvate + ATP + phosphate ⇌ H(+) + diphosphate(3-) + AMP + phosphoenolpyruvate  (intracellular)
   Genes: LMOf2365_1896
   KEGG R00206

18. ATP:pyruvate,water phosphotransferase (MNXR4414_i), EC 2.7.9.2
   H2O + pyruvate + ATP ⇌ 2 H(+) + AMP + phosphoenolpyruvate + phosphate  (intracellular)
   Genes: LMOf2365_0430 or LMOf2365_1592
   KEGG R00199

19. NTP:pyruvate O2-phosphotransferase (MNXR15015_i), EC 2.7.1.40
   pyruvate + ribonucleoside triphosphate ⇌ ribonucleoside diphosphate + phosphoenolpyruvate  (intracellular)
   Genes: LMOf2365_1592 or LMOf2365_0430
   KEGG R02320

20. ATP:acetate adenylyltransferase (MNXR56306_i), EC 6.2.1.1
   H(+) + acetate + ATP ⇌ diphosphate(3-) + acetyl AMP  (intracellular)
   Genes: LMOf2365_2700
   KEGG R00316

21. acetyl adenylate:CoA acetyltransferase (MNXR56276_i), EC 6.2.1.1
   H(+) + AMP + acetyl-CoA(4-) ⇌ CoA + acetyl AMP  (intracellular)
   Genes: LMOf2365_2700
   KEGG R00236

22. diphosphate:acetate phosphotransferase (MNXR8294_i), EC 2.7.2.12
   acetyl phosphate(2-) + phosphate ⇌ diphosphate(3-) + acetate  (intracellular)
   Genes: LMOf2365_1176 or LMOf2365_1603
   KEGG R00320

23. ATP:acetate phosphotransferase (MNXR390_i), EC 2.7.2.1, 2.7.2.15
   acetyl phosphate(2-) + ADP ⇌ acetate + ATP  (intracellular)
   Genes: LMOf2365_1176 or LMOf2365_1603
   KEGG R00315

24. Acetyl-CoA:propanoate CoA-transferase (MNXR8460_i), EC 2.8.3.1
   acetate + propionyl-CoA(4-) ⇌ acetyl-CoA(4-) + propionate  (intracellular)
   Genes: LMOf2365_2204
   KEGG R00928

25. Acetyl-CoA:formate C-acetyltransferase (MNXR4175_i), EC 1.97.1.4, 2.3.1.54
   CoA + pyruvate ⇌ acetyl-CoA(4-) + formate  (intracellular)
   Genes: LMOf2365_1425 or LMOf2365_1946 or LMOf2365_1073 or LMOf2365_1074 or LMOf2365_1075 or LMOf2365_1076 or LMOf2365_1388
   KEGG R00212

26. Acetyl-CoA:carbon-dioxide ligase (ADP-forming) (MNXR358_i), EC 6.4.1.2
   H(+) + malonyl-CoA(5-) + ADP + phosphate ⇌ acetyl-CoA(4-) + ATP + bicarbonate  (intracellular)
   Genes: LMOf2365_1373 or LMOf2365_1374 or LMOf2365_1594 or LMOf2365_1595
   KEGG R00742

27. Acetate:CoA ligase (ADP-forming) (MNXR9724_i), EC 6.2.1.13
   CoA + acetate + ATP ⇌ acetyl-CoA(4-) + ADP + phosphate  (intracellular)
   Genes: LMOf2365_2700
   KEGG R00229

28. Acetyl phosphate phosphohydrolase (MNXR461_i), EC 3.6.1.7
   H2O + acetyl phosphate(2-) ⇌ H(+) + acetate + phosphate  (intracellular)
   Genes: LMOf2365_1400
   KEGG R00317

29. enzyme N6-(dihydrolipoyl)lysine:NAD+ oxidoreductase (MNXR60456_i), EC 1.8.1.4
   H(+) + NADH(2-) + Enzyme N6-(lipoyl)lysine ⇌ dihydrolipoylprotein + NAD(+)  (intracellular)
   Genes: LMOf2365_1076 or LMOf2365_1388 or LMOf2365_1389 or LMOf2365_1390 or LMOf2365_1391 or LMOf2365_1073 or LMOf2365_1074 or LMOf2365_1075
   KEGG R07618

30. (R)-S-Lactoylglutathione methylglyoxal-lyase (isomerizing) (MNXR3231_i), EC 4.4.1.5
   methylglyoxal + glutathione ⇌ (R)-S-lactoylglutathionate(1-)  (intracellular)
   Genes: LMOf2365_0426 or LMOf2365_2200
   KEGG R02530

31. Succinate:ubiquinone oxidoreductase (MNXR35686_i), EC 1.3.5.1
   succinate(2-) + Ubiquinone ⇌ Ubiquinol + fumarate(2-)  (intracellular)
   Genes: LMOf2365_0376
   KEGG R02164

32. (S)-malate hydro-lyase (fumarate-forming) (MNXR2338_i), EC 4.2.1.2
   H2O + fumarate(2-) ⇌ (S)-malate  (intracellular)
   Genes: LMOf2365_2258
   KEGG R01082

Genes: LMOf2365_1073, LMOf2365_1074, LMOf2365_2007, LMOf2365_2008, LMOf2365_2030, LMOf2365_1075, LMOf2365_1076, LMOf2365_1388, LMOf2365_0221, LMOf2365_1553, LMOf2365_1691, LMOf2365_1592, LMOf2365_1958, LMOf2365_0430, LMOf2365_1389, LMOf2365_1390, LMOf2365_1391, LMOf2365_2258, LMOf2365_1089, LMOf2365_1433, LMOf2365_2010, LMOf2365_1656, LMOf2365_2135, LMOf2365_1176, LMOf2365_1603, LMOf2365_1896, LMOf2365_0426, LMOf2365_2200, LMOf2365_1944, LMOf2365_1425, LMOf2365_1946, LMOf2365_0758, LMOf2365_2700, LMOf2365_2204, LMOf2365_1373, LMOf2365_1374, LMOf2365_1594, LMOf2365_1595, LMOf2365_1400, LMOf2365_0846, LMOf2365_0376